N-Glycan Degradation in Mus musculus
Subsystem of iSS1393 (opencobra/cobratoolbox), a genome-scale metabolic model of Mus musculus. It holds 16 reactions and 15 genes.

1. alpha-mannosidase (A_MANASE)
   2 H2O + (alpha-D-mannosyl)2-beta-D-mannosyl-N-acetylglucosamine => 2 D-Mannose + beta-1,4-mannose-N-acetylglucosamine  (cytosol)
   Genes: Man2c1

2. endo-beta-N-acetylglucosaminidase (ENGASE)
   H2O + de-Fuc form of PA6 (w/o peptide linkage) => N-Acetyl-D-glucosamine + de-Fuc, reducing GlcNAc removed form of PA6 (w/o peptide linkage)  (cytosol)
   Genes: Engase

3. sialidase (SIAASE)
   2 H2O + de-Fuc, reducing GlcNAc removed form of PA6 (w/o peptide linkage) => 2 N-Acetylneuraminate + de-Fuc, reducing GlcNAc removed, de-Sia form of PA6 (w/o peptide linkage)  (cytosol)
   Genes: Neu4 or Neu2

4. endo-beta-N-acetylglucosaminidase (ENGASE2)
   H2O + n2m2nmasn (w/o peptide linkage) => N-Acetyl-D-glucosamine + reducing GlcNAc removed form of n2m2nmasn (w/o peptide)  (cytosol)
   Genes: Engase

5. alpha-fucosidase, extracellular (FUCASEe)
   H2O + PA6 => L-Fucose + de-Fuc form of PA6  (extracellular space)
   Genes: Fuca2

6. alpha-fucosidase, lysosomal (FUCASEly)
   H2O + PA6 => L-Fucose + de-Fuc form of PA6  (lysosome)
   Genes: Fuca1

7. glycosylasparaginase, lysosomal (GASNASEly)
   H2O + de-Fuc form of PA6 => protein-linked asparagine residue (N-glycosylation site) + de-Fuc form of PA6 (w/o peptide linkage)  (lysosome)
   Genes: Aga

8. endo-beta-N-acetylglucosaminidase, lysosomal (ENGASEly)
   H2O + de-Fuc form of PA6 (w/o peptide linkage) => N-Acetyl-D-glucosamine + de-Fuc, reducing GlcNAc removed form of PA6 (w/o peptide linkage)  (lysosome)

9. sialidase, lysosomal (SIAASEly)
   2 H2O + de-Fuc, reducing GlcNAc removed form of PA6 (w/o peptide linkage) => 2 N-Acetylneuraminate + de-Fuc, reducing GlcNAc removed, de-Sia form of PA6 (w/o peptide linkage)  (lysosome)
   Genes: Galns or Ctsa or Glb1 or Neu1

10. beta-galactosidase, lysosomal (GALASE1ly)
   2 H2O + de-Fuc, reducing GlcNAc removed, de-Sia form of PA6 (w/o peptide linkage) => de-Fuc, reducing GlcNAc removed, de-Sia, de-Gal form of PA6 (w/o peptide linkage) + 2 D-Galactose  (lysosome)
   Genes: Galns or Ctsa or Glb1 or Neu1

11. beta-N-acetylhexosaminidase, lysosomal (AHEXASEly)
   2 H2O + de-Fuc, reducing GlcNAc removed, de-Sia, de-Gal form of PA6 (w/o peptide linkage) => 2 N-Acetyl-D-glucosamine + (alpha-D-mannosyl)2-beta-D-mannosyl-N-acetylglucosamine  (lysosome)
   Genes: Hexa or Hexb or (Hexb and Hexa)

12. alpha-mannosidase, lysosomal (A_MANASEly)
   2 H2O + (alpha-D-mannosyl)2-beta-D-mannosyl-N-acetylglucosamine => 2 D-Mannose + beta-1,4-mannose-N-acetylglucosamine  (lysosome)
   Genes: Man2b1

13. beta-mannosidase, lysosomal (B_MANNASEly)
   H2O + beta-1,4-mannose-N-acetylglucosamine => N-Acetyl-D-glucosamine + D-Mannose  (lysosome)
   Genes: Manba

14. glycosylasparaginase, lysosomal (GASNASE2ly)
   H2O + N-Acetyl-beta-D-glucosaminyl-1,2-alpha-D-mannosyl-1,3-(N-acetyl-beta-D-glucosaminyl-1,2-alpha-D-mannosyl-1,6)-(N-acetyl-beta-D-glucosaminyl-1,4)-beta-D-mannosyl-1,4-N-acetyl-beta-D-glucosaminyl-R => protein-linked asparagine residue (N-glycosylation site) + n2m2nmasn (w/o peptide linkage)  (lysosome)
   Genes: Aga

15. endo-beta-N-acetylglucosaminidase, lysosomal (ENGASE2ly)
   H2O + n2m2nmasn (w/o peptide linkage) => N-Acetyl-D-glucosamine + reducing GlcNAc removed form of n2m2nmasn (w/o peptide)  (lysosome)

16. beta-N-acetylhexosaminidase, lysosomal (AHEXASE2ly)
   3 H2O + reducing GlcNAc removed form of n2m2nmasn (w/o peptide) => 3 N-Acetyl-D-glucosamine + (alpha-D-mannosyl)2-beta-D-mannosyl-N-acetylglucosamine  (lysosome)
   Genes: Hexa or Hexb or (Hexb and Hexa)

Genes: Hexa, Hexb, Man2c1, Man2b1, Manba, Engase, Fuca2, Fuca1, Galns, Ctsa, Glb1, Neu1, Aga, Neu4, Neu2